One subsystem of 1752-0509-4-140-s5 (pvilaca/metabolicmodels), a genome-scale metabolic model of Mus musculus: 9 reactions and 5 genes.

reaction | equation | compartment | EC | gene rule | PMID
GTP cyclohydrolase I | GTP C10H12N5O14P3 + H2O => 2-Amino-4-hydroxy-6-(erythro-1,2,3-trihydroxypropyl)dihydropteridine triphosphate + Formate + H+ | cytosol | 3.5.4.16 | Gch1 | -
6-pyruvoyltetrahydropterin synthase | 2-Amino-4-hydroxy-6-(erythro-1,2,3-trihydroxypropyl)dihydropteridine triphosphate => 6-Pyruvoyl-5,6,7,8-tetrahydropterin + Inorganic triphosphate | cytosol | 4.2.3.12 | Pts | -
Sepiapterin reductase | 6-Pyruvoyl-5,6,7,8-tetrahydropterin + 2 H+ + 2 Nicotinamide adenine dinucleotide phosphate - reduced => 2 Nicotinamide adenine dinucleotide phosphate + Tetrahydrobiopterin | cytosol | 1.1.1.153 | Spr | -
GTP cyclohydrolase I, nuclear | GTP C10H12N5O14P3 + H2O => 2-Amino-4-hydroxy-6-(erythro-1,2,3-trihydroxypropyl)dihydropteridine triphosphate + Formate + H+ | nucleus | 3.5.4.16 | Gch1 | -
6-pyruvoyltetrahydropterin synthase, nuclear | 2-Amino-4-hydroxy-6-(erythro-1,2,3-trihydroxypropyl)dihydropteridine triphosphate => 6-Pyruvoyl-5,6,7,8-tetrahydropterin + Inorganic triphosphate | nucleus | 4.2.3.12 | Pts | -
Sepiapterin reductase, nuclear | 6-Pyruvoyl-5,6,7,8-tetrahydropterin + 2 H+ + 2 Nicotinamide adenine dinucleotide phosphate - reduced => 2 Nicotinamide adenine dinucleotide phosphate + Tetrahydrobiopterin | nucleus | 1.1.1.153 | Spr | -
Tetrahydrobiopterin-4a-carbinolamine dehydratase | Tetrahydrobiopterin-4a-carbinolamine => 6,7-Dihydrobiopterin + H2O | cytosol | - | (Pcbd1) or (Pcbd1) | -
6,7-dihydropteridine reductase | 6,7-Dihydrobiopterin + H+ + Nicotinamide adenine dinucleotide - reduced => Nicotinamide adenine dinucleotide + Tetrahydrobiopterin | cytosol | 1.5.1.34 | Qdpr | -
6,7-dihydropteridine reduction | 5-Methyltetrahydrofolate + 6,7-Dihydrobiopterin => H+ + 5,10-Methylenetetrahydrofolate + Tetrahydrobiopterin | cytosol | - | - | -

Genes: Qdpr, Gch1, Pts, Spr, Pcbd1

Subsystem: Tetrahydrobiopterin